Path2Models BMID000000142361: Aflatoxin biosynthesis
Organism: Helicobacter pylori 2017
1 reaction and 4 genes.
The model assigns no subsystems; reactions are grouped by the KEGG pathway of their KEGG reaction, so a group may be only a fragment of its pathway. Arrows are two-way because the pipeline did not curate directions.

1. Acetyl-CoA:carbon-dioxide ligase (ADP-forming) (MNXR358_i), EC 6.4.1.2
   H(+) + malonyl-CoA(5-) + ADP + phosphate <-> acetyl-CoA(4-) + ATP + bicarbonate  (intracellular)
   Genes: hp2017_0541 or hp2017_0934 or hp2017_1036 or hp2017_1037